Synthesis and degradation of ketone bodies in Desulfarculus baarsii (strain ATCC 33931 / DSM 2075 / VKM B-1802 / 2st14)
Subsystem of Path2Models BMID000000141744, a genome-scale metabolic model of Desulfarculus baarsii (strain ATCC 33931 / DSM 2075 / VKM B-1802 / 2st14). It holds 2 reactions and 9 genes.
The model assigns no subsystems; reactions are grouped by the KEGG pathway of their KEGG reaction, so a group may be only a fragment of its pathway. Arrows are two-way because the pipeline did not curate directions.

1. Acetyl-CoA:acetyl-CoA C-acetyltransferase (MNXR341_i), EC 2.3.1.16, 2.3.1.9
   CoA + acetoacetyl-CoA(4-) ⇌ 2 acetyl-CoA(4-)  (intracellular)
   Genes: Deba_0088 or Deba_0258 or Deba_0969 or Deba_1293 or Deba_1294 or Deba_1534 or Deba_3132

2. (S)-3-hydroxy-3-methylglutaryl-CoA acetoacetate-lyase (acetyl-CoA-forming) (MNXR2984_i), EC 4.1.3.4
   acetoacetate + acetyl-CoA(4-) ⇌ (3S)-3-hydroxy-3-methylglutaryl-CoA(5-)  (intracellular)
   Genes: Deba_0433 or MetaCyc_GH2J_444_MONOMER